One subsystem of GCF_964063155.1_Pediococcus_parvulus_IOEB-9646_protein_gapfilled_noO2_appliedMedium (Shinzen31/models_gapfilled), a genome-scale metabolic model of an organism or community that the file does not name: 10 reactions and 17 genes.
The model file names no subsystems; reactions are grouped by the subsystem or pathway that their identifiers have in BiGG, VMH, KEGG or MetaCyc, so a group may be only a fragment of its pathway.

1. Succinate-semialdehyde:NAD+ oxidoreductase, EC 1.2.1.16, 1.2.1.24
   4-Oxobutanoate + H2O + NAD -> NADH + Succinate + 2 H+  (cytosol)
   Genes: WP_057783666.1 or WP_260266913.1

2. Carbon-dioxide:ammonia ligase (ADP-forming,carbamate-phosphorylating), EC 6.3.4.16, 6.3.4.16-
   H2O + 2 ATP + CO2 + NH3 -> 2 ADP + Phosphate + 3 H+ + Carbamoylphosphate  (cytosol)
   Genes: WP_068806866.1

3. L-Alanine:2-oxoglutarate aminotransferase, EC 2.6.1.2
   2-Oxoglutarate + L-Alanine <-> Pyruvate + L-Glutamate  (cytosol)
   Rhea 19456; MetaNetX MNXR95698

4. L-glutamine:D-fructose-6-phosphate isomerase (deaminating), EC 2.6.1.16
   L-Glutamine + D-fructose-6-phosphate <-> L-Glutamate + D-Glucosamine phosphate  (cytosol)
   Genes: WP_057784324.1

5. L-Aspartate:2-oxoglutarate aminotransferase, EC 2.6.1.1
   2-Oxoglutarate + L-Aspartate <-> Oxaloacetate + L-Glutamate  (cytosol)
   Genes: WP_367366023.1 or WP_057783053.1 or WP_367365524.1 or WP_260268001.1

6. L-Glutamate:ammonia ligase (ADP-forming), EC 6.3.1.2
   ATP + NH3 + L-Glutamate -> ADP + Phosphate + L-Glutamine + H+  (cytosol)
   Genes: WP_367365826.1

7. L-Glutamine amidohydrolase, EC 3.5.1.2, 3.5.1.38, 6.3.5.4
   H2O + L-Glutamine -> L-Glutamate + NH3  (cytosol)
   Genes: WP_367365793.1 or WP_367365606.1 or WP_068806411.1 or WP_367365792.1

8. L-aspartate:L-glutamine amido-ligase (AMP-forming), EC 6.3.5.4
   H2O + ATP + L-Aspartate + L-Glutamine -> PPi + AMP + L-Glutamate + 2 H+ + L-Asparagine  (cytosol)
   Genes: WP_367365645.1 or WP_057783042.1

9. L-Asparagine amidohydrolase, EC 3.5.1.1, 3.5.1.38
   H2O + L-Asparagine -> NH3 + L-Aspartate  (cytosol)
   Genes: WP_057784745.1

10. aspartate racemase, EC 5.1.1.13
   L-Aspartate <-> D-Aspartate  (cytosol)
   Genes: WP_367365840.1

Subsystem: Alanine, aspartate and glutamate metabolism